De Novo Triacylglycerol Biosynthesis TG(i-22:0/12:0/i-16:0) (SMP0107794, PW108835)

Organism: Rattus norvegicus
Category: Metabolic

Description
A triglyceride (TG, triacylglycerol, TAG, or triacylglyceride) is an ester derived from glycerol and three fatty acids. Triglycerides are the main constituents of body fat in humans and other animals, as well as vegetable fat. They are also present in the blood to enable the bidirectional transference of adipose fat and blood glucose from the liver, and are a major component of human skin oils (Wikipedia). De novo biosynthesis of triglycerides is also known as the phosphatidic acid pathway, and it is mainly associated with the liver and adipose tissue. All membrane-localized enzymes are coloured dark green in the image. First, dihydroxyacetone phosphate (or glycerone phosphate) from glycolysis is used by the cytosolic enzyme glycerol-3-phosphate dehydrogenase [NAD(+)] to synthesize sn-glycerol 3-phosphate. Second, the mitochondrial outer membrane enzyme glycerol-3-phosphate acyltransferase esterifies an acyl-group to the sn-1 position of sn-glycerol 3-phosphate to form 1-acyl-sn-glycerol 3-phosphate (lysophosphatidic acid or LPA). The next three steps are localized to the endoplasmic reticulum membrane. The enzyme 1-acyl-sn-glycerol-3-phosphate acyltransferase converts LPA into phosphatidic acid (1,2-diacyl-sn-glycerol 3-phosphate) by esterifying an acyl-group to the sn-2 position of the glycerol backbone. Next, magnesium-dependent phosphatidate phosphatase catalyzes the conversion of phosphatidic acid into diacylglycerol. Last, the enzyme diacylglycerol O-acyltransferase synthesizes triacylglycerol from diacylglycerol and a fatty acyl-CoA.

Proteins
Glycerol-3-phosphate dehydrogenase [NAD(+)] (Gpd1l, D3ZAP9); Glycerol-3-phosphate acyltransferase 2, mitochondrial (Gpat2, D3ZI76); 1-acylglycerol-3-phosphate O-acyltransferase 1; Lipin 2; Diacylglycerol O-acyltransferase 1 (Dgat1, Q9ERM3)

Metabolites
Coenzyme A; DG(i-22:0/12:0/0:0); Dihydroxyacetone phosphate; Glycerol 3-phosphate; Hydrogen Ion; Isodocosanoyl-CoA; Isohexadecanoyl-CoA; LPA(i-22:0/0:0); Lauroyl-CoA; NAD; NADH; PA(i-22:0/12:0); Phosphate; TG(i-22:0/12:0/i-16:0); Water

Reactions and transport
1. NADH + Dihydroxyacetone phosphate + Hydrogen Ion => NAD + Glycerol 3-phosphate; catalyst: Glycerol-3-phosphate dehydrogenase [NAD(+)], cytoplasmic (Gpd1l)
2. Isodocosanoyl-CoA + Glycerol 3-phosphate => Coenzyme A + LPA(i-22:0/0:0); catalyst: Glycerol-3-phosphate acyltransferase 2, mitochondrial (Gpat2)
3. Transport: LPA(i-22:0/0:0) [Mitochondrial Outer Membrane] => LPA(i-22:0/0:0) [Endoplasmic Reticulum Membrane]
4. LPA(i-22:0/0:0) + Lauroyl-CoA => Coenzyme A + PA(i-22:0/12:0); catalyst: 1-acylglycerol-3-phosphate O-acyltransferase 1
5. Water + PA(i-22:0/12:0) => DG(i-22:0/12:0/0:0) + Phosphate; catalyst: Lipin 2
6. Isohexadecanoyl-CoA + DG(i-22:0/12:0/0:0) => Coenzyme A + TG(i-22:0/12:0/i-16:0); catalyst: Diacylglycerol O-acyltransferase (Dgat1)

Linked pathways
Glycolysis via Dihydroxyacetone phosphate